Triacylglycerol Degradation TG(18:3(6Z,9Z,12Z)/18:2(9Z,12Z)/18:2(9Z,12Z)) (SMP0013240, PW014104)

Organism: Arabidopsis thaliana
Category: Metabolite Pathway / Metabolic

Summary
In higher plants, the primary seed storage reserve is triacylglycerol rather than carbohydrates. Thus, triacylglycerol degradation is an important pathway from which plants obtain energy for growth. First, triacylglycerol lipase, an enzyme localized to the oil body (storage vacuole) membrane, catalyzes the conversion of a triglyceride into a 1,2-diglyceride. Second, the predicted enzyme diglyceride lipase (coloured orange in the image) is theorized to catalyze the conversion of a 1,2-diglyceride iinto a 2-acylglycerol. Third, a 2-acylglycerol is spontaneously converted into a 1-monoglyceride. Fourth, acylhydrolase catalyzes the conversion of a 1-monoglyceride into glycerol. Fifth, glycerol kinase catalyzes the conversion of glycerol into glycerol 3-phosphate. Sixth, glycerol-3-phosphate dehydrogenase (coloured dark green in the image), localized to the mitochondrial inner membrane, catalyzes the conversion of glycerol 3-phosphate into glycerone phosphate.

Reactions and transport
1. Water + TG(18:3(6Z,9Z,12Z)/18:2(9Z,12Z)/18:2(9Z,12Z)) => Linoleic acid + Hydrogen Ion + DG(18:3(6Z,9Z,12Z)/18:2(9Z,12Z)/0:0); catalysed by triacylglycerol lipase (SDP1); EC 3.1.1.3
2. Water + DG(18:3(6Z,9Z,12Z)/18:2(9Z,12Z)/0:0) => Gamma-Linolenic acid + Hydrogen Ion + MG(0:0/18:2(9Z,12Z)/0:0); catalysed by diglyceride lipase (?); EC 3.1.1.34/3.1.1.79
3. MG(0:0/18:2(9Z,12Z)/0:0) => MG(18:2(9Z,12Z)/0:0/0:0); spontaneous
4. Water + MG(18:2(9Z,12Z)/0:0/0:0) => Glycerol + Linoleic acid + Hydrogen Ion; catalysed by acylhydrolase (DSEL); EC 3.1.1.23
5. Glycerol + Adenosine triphosphate <=> Adenosine diphosphate + Hydrogen Ion + Glycerol 3-phosphate; catalysed by glycerol kinase (NHO1); EC 2.7.1.30
6. Transport: Glycerol 3-phosphate [Cytosol] => Glycerol 3-phosphate [Mitochondrial Inner Membrane]; transporter: glycerol 3-phosphate transporter (?)
7. Glycerol 3-phosphate + an electron-transfer quinone => Glycerone phosphate + electron-transfer quinol; catalysed by glycerol-3-phosphate dehydrogenase (SDP6); EC 1.1.5.3

Linked pathways
diacylglycerol and triacylglycerol biosynthesis via TG(18:3(6Z,9Z,12Z)/18:2(9Z,12Z)/18:2(9Z,12Z))

Proteins
glycerol kinase (NHO1, Q9M8L4); acylhydrolase (DSEL, O49523); glycerol 3-phosphate transporter (?, Z0Z000); glycerol-3-phosphate dehydrogenase (SDP6, Q9SS48); diglyceride lipase (?, Z0Z000); triacylglycerol lipase (SDP1, Q9LZA6)

Metabolites
Adenosine diphosphate; Adenosine triphosphate; DG(18:3(6Z,9Z,12Z)/18:2(9Z,12Z)/0:0); Gamma-Linolenic acid; Glycerol; Glycerol 3-phosphate; Glycerone phosphate; Hydrogen Ion; Linoleic acid; MG(0:0/18:2(9Z,12Z)/0:0); MG(18:2(9Z,12Z)/0:0/0:0); TG(18:3(6Z,9Z,12Z)/18:2(9Z,12Z)/18:2(9Z,12Z)); Water; an electron-transfer quinone; electron-transfer quinol

References
PMID 22303259, PMID 21477884, PMID 14756771, PMID 12586344, PMID 11130712, PMID 27862469, PMID 11130713